2104.464 (emmamglass/PATHGENN), a genome-scale metabolic model of Mycoplasmoides pneumoniae: subsystems with one or two reactions
The model file names no subsystems; reactions are grouped by the subsystem or pathway that their identifiers have in BiGG, VMH, KEGG or MetaCyc, so a group may be only a fragment of its pathway.
Gene identifiers with a prefix, such as mpn:MPN237, appear to be sequence matches in KEGG and can belong to other species.

Aminoacyl-tRNA biosynthesis
- H2O + ATP + L-Glutamine + Glu-tRNA(Gln) <-> ADP + Phosphate + L-Glutamate + H+ + Gln-tRNA(Gln) in the cytosol. Glu-Trna(Gln):L-Glutamine Amido-Ligase(Adp-Forming) (EC 6.3.5.7), encoded by mpn:MPN237 or mpn:MPN238 or dsa:Desal_1564.
- Asn-tRNA(Asn) + ADP + Phosphate + L-Glutamate + 2 H+ <-> Asp-tRNA(Asn) + H2O + ATP + L-Glutamine in the cytosol. Asp-tRNA(Asn):L-glutamine amido-ligase (ADP-forming) (EC 6.3.5.6), encoded by mpn:MPN237 or mpn:MPN238 or dsa:Desal_1564.

Chloroalkane and chloroalkene degradation
- NAD + Formaldehyde + H2O <-> NADH + Formate + 2 H+ in the cytosol. Formaldehyde dehydrogenase (EC 1.2.1.46), encoded by strd:NI25_19920.
- cis-3-Chloro-2-propene-1-ol + NAD <-> cis-3-Chloroallyl aldehyde + NADH + H+ in the cytosol. cis-3-Chloro-2-propene-1-ol:NAD+ oxidoreductase (EC 1.1.1.1), encoded by phb:HYN04_09505.

Citrate cycle (TCA cycle)
- Succinate + Q <-> Fumarate + QH2 in the cytosol. Complex_II (EC 1.3.5.1), encoded by lpl:lp_3491.
- NADPH + NH3 + 2-Oxoglutarate + H+ -> H2O + NADP + L-Glutamate in the cytosol. Glutamate Dehyrdogenase (Nadp) (EC 1.4.1.3, 1.4.1.4), no gene assigned.

Ascorbate and aldarate metabolism
- L-Ascorbate + Protein N-pros-phosphohistidine <-> L-Ascorbate 6-phosphate + Protein histidine in the cytosol. rxn07486 (EC 2.7.1.69), encoded by mpn:MPN494 or mpn:MPN495 or mpn:MPN496.

N-Glycan biosynthesis
- GDP-mannose + Dolichyl phosphate + H+ <-> Dolichyl phosphate D-mannose + GDP in the cytosol. GDPmannose:dolichyl-phosphate O-beta-D-mannosyltransferase (EC 2.4.1.83), encoded by nir:NSED_09940.

Biosynthesis of ansamycins
- Aminofructose 6-phosphate + ribose-5-phosphate <-> Iminoerythrose 4-phosphate + Sedoheptulose7-phosphate in the cytosol. 1-deoxy-1-imino-D-erythrose 4-phosphate synthase (EC 2.2.1.1), encoded by mpn:MPN082.

Starch and sucrose metabolism
- Maltose + Protein N-pros-phosphohistidine <-> maltose-6-phosphate + Protein histidine in the cytosol. Protein-N(pai)-phosphohistidine:sugar N(pai)-phosphotransferase (EC 2.7.1.69), encoded by sply:Q5A_010075.

glycerol degradation V
- Phosphoenolpyruvate + Glycerone -> Glycerone-phosphate + Pyruvate in the cytosol. Phosphoenolpyruvate:glycerone phosphotransferase (EC 2.7.1.121), encoded by amy:ADJ76_02425.

Nitrogen metabolism
- Carbamate + ATP <-> ADP + Carbamoylphosphate in the cytosol. ATP:carbamate phosphotransferase (EC 2.7.2.2), encoded by haxi:HAALTHF_04080n or mpn:MPN307.
- 2 H2O + 3 NADP + NH3 -> Nitrite + 3 NADPH + 4 H+ in the cytosol. Nitrite Reductase (Nad(P)H) (EC 1.7.1.4), no gene assigned.

Taurine and hypotaurine metabolism
- Acetyl-CoA + Phosphate <-> Acetylphosphate + CoA in the cytosol. Acetyl-Coa:Phosphate Acetyltransferase (EC 2.3.1.8), encoded by mpj:MPNE_0501.
- Acetate + ATP <-> ADP + Acetylphosphate in the cytosol. Acetate Kinase (Ec:2.7.2.1) (EC 2.7.2.15), encoded by mpn:MPN533.

Lipoic acid metabolism
- (R)-Lipoic acid + ATP -> PPi + Lipoyl-AMP in the cytosol. ATP:lipoate adenylyltransferase (EC 2.7.7.63), encoded by mpn:MPN389.
- Lipoyl-AMP + Apoprotein <-> Protein N6-(lipoyl)lysine + AMP + 2 H+ in the cytosol. rxn07585 (EC 2.7.7.63), encoded by mpn:MPN389.

Fatty Acid Degradation
- Crotonyl-CoA + H2O <-> (S)-3-Hydroxybutyryl-CoA in the cytosol. Probable Enoyl-Coa Hydratase/Isomerase (EC 4.2.1.-, 4.2.1.17, 4.2.1.55), encoded by dex:HWD60_13890.
- 1-Alcohol + NAD <-> RCHO + NADH + H+ in the cytosol. primary_alcohol:NAD+ oxidoreductase (EC 1.1.1.1, 1.1.1.71), encoded by phb:HYN04_09505.

beta-Alanine metabolism
- 3-Hydroxypropanoyl-CoA <-> Acrylyl-CoA + H2O in the cytosol. 3-Hydroxypropionyl-CoA hydro-lyase (EC 4.2.1.116, 4.2.1.17), encoded by dex:HWD60_13890.

unsaturated, even numbered fatty acid beta-oxidation
- 3-Hydroxybutanoyl-CoA <-> H2O + Crotonyl-CoA in the cytosol. Atech2 (EC 4.2.1.119, 4.2.1.17, 4.2.1.55), encoded by dex:HWD60_13890.

pyruvate fermentation to acetate and lactate I
- NAD + CoA + Pyruvate <-> NADH + CO2 + Acetyl-CoA in the cytosol. Pyruvate Dehydrogenase (EC 1.2.1.-, 1.2.1.M10, 1.2.4.1), encoded by mpn:MPN391 or mpn:MPN392 or mpn:MPN390 or mpn:MPN393.

Lysine biosynthesis
- Ala-Ala + UDP-N-acetylmuramoyl-L-alanyl-D-gamma-glutamyl-meso-2-6-diaminopimelate + ATP <-> UDP-N-acetylmuramoyl-L-alanyl-D-glutamyl-6-carboxy-L-lysyl-D-alanyl- D-alanine + ADP + Phosphate + H+ in the cytosol. UDP-N-acetylmuramoyl-L-alanyl-D-glutamyl-meso-2,6-diaminopimeloyl-D-alanyl-D-alanine synthetase (EC 6.3.2.10, 6.3.2.15), encoded by thu:AC731_011185.
- L-2-Aminoadipate + 2-Oxoglutarate -> 2-Oxoadipate + L-Glutamate in the cytosol. L-2-Aminoadipate:2-oxoglutarate aminotransferase (EC 2.6.1.39), no gene assigned.

Peptidoglycan biosynthesis
- UDP-N-acetylmuramoyl-L-alanyl-D-glutamyl-L-lysine + ATP + Ala-Ala <-> UDP-N-acetylmuramoyl-L-alanyl-D-glutamyl-L-lysyl-D-alanyl-D-alanine + ADP + Phosphate + H+ in the cytosol. Udp-N-Acetylmuramoyl-L-Alanyl-D-Glutamyl-L-Lysine:Alanyl-D-Alanine Ligase (Adp-Forming) (EC 6.3.2.10), encoded by thu:AC731_011185.

molybdenum cofactor biosynthesis
- Molybdate + 5'-O-{[({[(5aR,8R,9aR)-2-amino-4-oxo-6-sulfanyl-7-sulfido-3,5,5a,8,9a,10-hexahydro-4H-pyrano[3,2-g]pteridin-8-yl]methoxy}phosphinato)oxy]phosphinato}adenosine + H+ <-> Mo-molybdopterin + H2O + AMP in the cytosol. Adenylyl-Molybdopterin:Molybdate Molybdate Transferase (Amp-Forming) (EC 2.10.1.1), encoded by aai:AARI_04680 or iva:Isova_2221.

Glyoxylate and dicarboxylate metabolism
- Glycine + NAD + Tetrahydrofolate <-> NADH + CO2 + NH3 + 5-10-Methylenetetrahydrofolate in the cytosol. Aminomethyltransferase (EC 1.4.4.2, 1.8.1.4, 2.1.2.10), encoded by mpn:MPN390.

superpathway of cytosolic glycolysis (plants), pyruvate dehydrogenase and TCA cycle
- NAD + CoA + 2-Oxoglutarate <-> Succinyl-CoA + NADH + CO2 in the cytosol. 2-Oxoglutarate dehydrogenase complex (EC 1.2.1.M9, 1.2.4.2, 1.8.1.4), encoded by mpn:MPN390.

Terpenoid backbone biosynthesis
- 2-C-methyl-D-erythritol2-4-cyclodiphosphate + CMP -> 2-phospho-4--cytidine5-diphospho-2-C-methyl-D-erythritol in the cytosol. 2-C-methyl-D-erythritol 2,4-cyclodiphosphate synthase (EC 4.6.1.12), encoded by tta:Theth_0375.

Vitamin B6 metabolism
- 3-Amino-2-oxopropyl phosphate + 1-deoxy-D-xylulose5-phosphate -> Pyridoxine phosphate + 2 H2O + Phosphate + H+ in the cytosol. pyridoxine 5'-phosphate synthase (EC 2.6.99.2), encoded by tmai:FVE67_08010.

Styrene degradation
- Acrylamide + H2O -> Acrylate + NH3 in the cytosol. Acrylamidase (EC 3.5.1.4), encoded by lagg:B0E33_10030.

Tryptophan metabolism
- Indole-3-acetamide + H2O -> Indoleacetate + NH3 in the cytosol. Indole Acetamide Hydrolase (EC 3.5.1.4), encoded by lagg:B0E33_10030.

Metabolism of xenobiotics by cytochrome P450
- Chloral hydrate + NADH + H+ <-> Trichloroethanol + H2O + NAD in the cytosol. Trichloroethanol:NAD+ oxidoreductase (EC 1.1.1.1), encoded by phb:HYN04_09505.

Naphthalene degradation
- (2-Naphthyl)methanol + NAD <-> 2-Naphthaldehyde + NADH + H+ in the cytosol. Alcohol:Nad+ Oxidoreductase (EC 1.1.1.1), encoded by phb:HYN04_09505.
- 1-Naphthalenemethanol + NAD <-> 1-Naphthaldehyde + NADH + H+ in the cytosol. 1-Hydroxymethylnaphthalene:Nad+ Oxidoreductase (EC 1.1.1.1), encoded by phb:HYN04_09505.

Tyrosine metabolism
- 3,4-Dihydroxymandelaldehyde + NADH + H+ <-> 3,4-Dihydroxyphenylethyleneglycol + NAD in the cytosol. 3,4-Dihydroxyphenylglycolaldehyde Reductase (EC 1.1.1.1), encoded by phb:HYN04_09505.
- H2O + L-Tyrosine -> Phenol + NH3 + Pyruvate in the cytosol. L-Tyrosine Phenol-Lyase (Deaminating; Pyruvate-Forming) (EC 4.1.99.2), no gene assigned.

Retinol metabolism
- Retinol + NAD <-> Retinal + NADH + H+ in the cytosol. Retinol Dehydrogenase (EC 1.1.1.1, 1.1.1.105), encoded by phb:HYN04_09505.

Sphingolipid metabolism
- Cerebroside + 5-acetamido-3,5-dideoxy-D-glycero-beta-D-galacto-non-2-ulopyranosonate <-> GM4 + H2O in the cytosol. Acylneuraminyl hydrolase (EC 3.2.1.18), encoded by bbp:BBPR_1793.

Toluene degradation
- p-Hydroxybenzaldehyde + H2O + NAD -> 4-Hydroxybenzoate + NADH + 2 H+ in the cytosol. 4-hydroxybenzaldehyde:NAD+ oxidoreductase (EC 1.2.1.28, 1.2.1.64), no gene assigned.

C4 photosynthetic carbon assimilation cycle, NAD-ME type
- L-Alanine [extracellular] -> L-Alanine [cytosol]. L-alanine transport via diffusion (extracellular to periplasm), no gene assigned.
- L-Aspartate [extracellular] -> L-Aspartate [cytosol]. L-aspartate transport via diffusion (extracellular to periplasm), no gene assigned.

formaldehyde assimilation I (serine pathway)
- 2 H2O + Acetyl-CoA -> Glyoxalate + CoA + 5 H+ in the cytosol. RXN-2802, no gene assigned.

gluconeogenesis III
- H2O + D-glucose-6-phosphate -> Phosphate + D-Glucose in the cytosol. D-Glucose-6-phosphate phosphohydrolase (EC 3.1.3.58, 3.1.3.9), no gene assigned.

2'-deoxy-alpha-D-ribose 1-phosphate degradation
- DEOXY-RIBOSE-5P -> Acetaldehyde + Glyceraldehyde3-phosphate in the cytosol. Deoxyribose-Phosphate Aldolase (EC 4.1.2.4), no gene assigned.

Cyanoamino acid metabolism
- L-Cysteine + HCN -> L-3-Cyanoalanine + H+ + H2S in the cytosol. Cysteine hydrogen-sulfide-lyase (adding HCN) (EC 4.4.1.9), no gene assigned.
- H2O + L-3-Cyanoalanine -> L-Asparagine in the cytosol. 3-CYANOALANINE-HYDRATASE-RXN (EC 4.2.1.65), no gene assigned.

Tropane, piperidine and pyridine alkaloid biosynthesis
- H2O + NAD + L-Lysine -> Allysine + NADH + NH3 + H+ in the cytosol. L-Lysine:NAD+ 6-oxidoreductase (deaminating) (EC 1.4.1.18), no gene assigned.

Fatty acid biosynthesis
- ATP + CoA + Palmitate -> PPi + AMP + H+ + Palmitoyl-CoA in the cytosol. Palmitate:CoA ligase (AMP-forming) (EC 6.2.1.3), no gene assigned.

2-deoxy-D-ribose degradation I
- ATP + Thyminose -> ADP + H+ + DEOXY-RIBOSE-5P in the cytosol. rxn46094_c (EC 2.7.1.15), no gene assigned.

superpathway of phospholipid biosynthesis I (bacteria)
- Glycerol-3-phosphate + strcoa -> CoA + 1-octadecanoyl-sn-glycerol 3-phosphate in the cytosol. Acyl-Coa:Sn-Glycerol-3-Phosphate 1-O-Acyltransferase (EC 2.3.1.15), no gene assigned.

2-amino-3-carboxymuconate semialdehyde degradation to glutaryl-CoA
- NAD + 2-Oxoadipate -> NADH + H+ + (3E)-2-oxohex-3-enedioate in the cytosol. rxn44063_c, no gene assigned.

iron reduction and absorption
- 2 Fe2+ [extracellular] -> 2 Fe2+ [cytosol]. RXN-9458.ce, no gene assigned.

anaerobic aromatic compound degradation (Thauera aromatica)
- Phosphate + Phenol -> H2O + Phenylphosphate in the cytosol. phenol kinase, no gene assigned.

L-lysine degradation IX
- Pyruvate + L-Lysine -> L-Alanine + Allysine in the cytosol. L-Lysine:Pyruvate Aminotransferase, no gene assigned.

oxygenic photosynthesis
- 2 Reduced-ferredoxins + NADP + H+ -> 2 Oxidized-ferredoxins + NADPH in the cytosol. Tpnh-Ferredoxin Reductase (EC 1.18.1.2), no gene assigned.

superpathway of bacteriochlorophyll a biosynthesis
- 2 ADP + 2 Phosphate + Divinyl chlorophyllide a + 2 Oxidized-ferredoxins -> 2 H2O + 2 ATP + Divinylprotochlorophyllide + 2 Reduced-ferredoxins in the cytosol. rxn45223_c, no gene assigned.